Cardiolipin Biosynthesis CL(11:0/a-15:0/i-22:0/24:0) (SMP0260790)

Organism: Mus musculus
Category: Metabolite Pathway / Metabolic

Description
Cardiolipin (CL) is an important component of the inner mitochondrial membrane where it constitutes about 20% of the total lipid composition. It is essential for the optimal function of numerous enzymes that are involved in mitochondrial energy metabolism (Wikipedia). Cardiolipin biosynthesis occurs mainly in the mitochondria, but there also exists an alternative synthesis route for CDP-diacylglycerol that takes place in the endoplasmic reticulum. This second route may supplement this pathway. All membrane-localized enzymes are coloured dark green in the image. First, dihydroxyacetone phosphate (or glycerone phosphate) from glycolysis is used by the cytosolic enzyme glycerol-3-phosphate dehydrogenase [NAD(+)] to synthesize sn-glycerol 3-phosphate. Second, the mitochondrial outer membrane enzyme glycerol-3-phosphate acyltransferase esterifies an acyl-group to the sn-1 position of sn-glycerol 3-phosphate to form 1-acyl-sn-glycerol 3-phosphate (lysophosphatidic acid or LPA). Third, the enzyme 1-acyl-sn-glycerol-3-phosphate acyltransferase converts LPA into phosphatidic acid (PA or 1,2-diacyl-sn-glycerol 3-phosphate) by esterifying an acyl-group to the sn-2 position of the glycerol backbone. PA is then transferred to the inner mitochondrial membrane to continue cardiolipin synthesis. Fourth, magnesium-dependent phosphatidate cytidylyltransferase catalyzes the conversion of PA into CDP-diacylglycerol. Fifth, CDP-diacylglycerol--glycerol-3-phosphate 3-phosphatidyltransferase synthesizes phosphatidylglycerophosphate (PGP). Sixth, phosphatidylglycerophosphatase and protein-tyrosine phosphatase dephosphorylates PGP to form phosphatidylglycerol (PG). Last, cardiolipin synthase catalyzes the synthesis of cardiolipin by transferring a phosphatidyl group from a second CDP-diacylglycerol to PG. It requires a divalent metal cation cofactor.

References
PMID 3027100, PMID 3755721, PMID 3015943, PMID 1721057, PMID 16682971, PMID 16141072